# Folate transport and metabolism - Methanothermobacter sp. EMTCatA1
KEGG pathway mete04981
Organism: Methanothermobacter sp. EMTCatA1 (Prokaryotes > Archaea > Methanobacteriota > Methanothermobacter)
Genes are placed on KEGG's reference pathway by orthology. The organism may not use every step.
Class: Organismal Systems > Digestive system

Genes
* tca_00185: hypothetical protein [K01934; EC 6.3.3.2]
* glyA (tca_01334): Serine hydroxymethyltransferase [K00600; EC 2.1.2.1]
* thyA (tca_00741): Thymidylate synthase [K00560; EC 2.1.1.45]
